One subsystem of 585528.19 (emmamglass/Gardnerella_Pangenome), a genome-scale metabolic model of Gardnerella vaginalis ATCC 14018 = JCM 11026: 7 reactions and 6 genes.
The model file names no subsystems; reactions are grouped by the subsystem or pathway that their identifiers have in BiGG, VMH, KEGG or MetaCyc, so a group may be only a fragment of its pathway.
Identifiers like gvg:HMPREF0421_20312 are KEGG genes, often of other species, which seem to stand in for this genome's matching genes.

1. 1.1.1.8-RXN, EC 1.1.1.94
   Glycerol-3-phosphate + NAD <-> Glycerone-phosphate + NADH + H+  (cytosol)
   Genes: gvg:HMPREF0421_20312

2. Glycerol-3-Phosphate Dehydrogenase (Nad(P)+)-(Nadp), EC 1.1.1.94
   NADP + Glycerol-3-phosphate <-> NADPH + H+ + Glycerone-phosphate  (cytosol)
   Genes: gvg:HMPREF0421_20312

3. Phsophatidyl-L-serine carboxy-lyase, EC 4.1.1.65
   ps_BS + H+ <-> Phosphatidylethanolamine + CO2  (cytosol)
   Genes: tts:Ththe16_1193

4. CTP:phosphatidate cytidyltransferase, EC 2.7.7.41
   CTP + 1,2-diacyl-sn-glycerol 3-phosphate <-> PPi + CDP-diacylglycerol  (cytosol)
   Genes: gvg:HMPREF0421_20811

5. CDPdiacylglycerol:sn-glycerol-3-phosphate 3-phosphatidyltransferase, EC 2.7.8.5
   CDP-diacylglycerol + Glycerol-3-phosphate <-> CMP + Phosphatidylglycerophosphate + H+  (cytosol)
   Genes: gvg:HMPREF0421_20870 or gvg:HMPREF0421_20860

6. Cdp-Diacylglycerol:Phosphatidylglycerol 3-Phosphatidyltransferase, EC 2.7.8.-
   CDP-diacylglycerol + Phosphatidylglycerol <-> Cardiolipin + CMP + H+  (cytosol)
   Genes: gvg:HMPREF0421_20814

7. 2,3-bis-(O-phytanyl)-sn-glycerol 1-phosphate:acceptor oxidoreductase, EC 1.3.99.34
   (2S)-2,3-bis{[(3R,7R,11R)-3,7,11,15-tetramethylhexadecyl]oxy}propyl phosphate + A <-> 2,3-Bis-O-(geranylgeranyl)glycerol 1-phosphate + AH2  (cytosol)

Genes: gvg:HMPREF0421_20312, tts:Ththe16_1193, gvg:HMPREF0421_20870, gvg:HMPREF0421_20860, gvg:HMPREF0421_20811, gvg:HMPREF0421_20814

Subsystem: Glycerophospholipid metabolism